A KEGG organism pathway
Organism: Acidithiobacillus caldus SM-1 (Prokaryotes > Bacteria > other Pseudomonadota > Acidithiobacillus)
Genes are placed on KEGG's reference pathway by orthology. The organism may not use every step.

Interactions and regulation (reference wiring, genes placed by orthology):
  Key: -> activation, -| inhibition, => induced expression, =| repressed expression, --- binding, -+- dissociation, ..> indirect effect, -/- lost interaction, ... state change.
  beta-Lactam antibiotics -| Atc_0451 [mrcA]/Atc_1427 [mrcA]; Atc_0697 [mrdA]/Atc_2374 [mrdA]/Atc_2689 [mrdA]; Atc_0664 [ftsI] group (Atc_0664 [ftsI], Atc_0685 [ftsI], Atc_2654 [ftsI], Atc_2685 [ftsI]); the complex of Atc_0453 [acrB] group (Atc_0453 [acrB], Atc_0707 [acrB], Atc_0794 [acrB], Atc_1590 [acrB], Atc_1748 [acrB], Atc_2144 [acrB]) + Atc_0454 [acrA] group (Atc_0454 [acrA], Atc_0708 [acrA], Atc_0795 [acrA], Atc_1591 [acrA], Atc_1749 [acrA], Atc_2143 [acrA]) + Atc_0061 [tolC] group (Atc_0061 [tolC], Atc_1081 [tolC], Atc_1635 [tolC], Atc_1750 [tolC], Atc_2251 [tolC], Atc_1361 [oprM], Atc_1946 [oprM])
  beta-Lactam antibiotics -> Atc_1642 [ampG] (indirect effect)
  Atc_1642 [ampG] -> Atc_0242 [nagZ] (indirect effect)

Genes:
  Atc_0242: Beta-hexosaminidase [K01207; EC 3.2.1.52]
  Atc_0454: efflux transporter, RND family, MFP subunit [K03585]
  Atc_0708: Probable RND efflux membrane fusion protein [K03585]
  Atc_0795: efflux transporter, RND family, MFP subunit [K03585]
  Atc_1591: putative RND efflux membrane fusion protein [K03585]
  Atc_1749: Membrane-fusion protein [K03585]
  Atc_2143: Probable Co/Zn/Cd efflux system membrane fusion protein [K03585]
  Atc_0664: Cell division protein FtsI (Peptidoglycan synthetase) [K03587; EC 3.4.16.4]
  Atc_0685: Cell division protein FtsI (Peptidoglycan synthetase) [K03587; EC 3.4.16.4]
  Atc_2654: Cell division protein FtsI (Peptidoglycan synthetase) [K03587; EC 3.4.16.4]
  Atc_2685: Cell division protein FtsI (Peptidoglycan synthetase) [K03587; EC 3.4.16.4]
  Atc_0451: Multimodular transpeptidase-transglycosylase [K05366; EC 2.4.99.28, 3.4.16.4]
  Atc_1427: Multimodular transpeptidase-transglycosylase [K05366; EC 2.4.99.28, 3.4.16.4]
  Atc_0697: Penicillin-binding protein 2 (PBP-2) [K05515; EC 3.4.16.4]
  Atc_2374: penicillin-binding protein 2 [K05515; EC 3.4.16.4]
  Atc_2689: penicillin-binding protein 2 [K05515; EC 3.4.16.4]
  Atc_1642: conserved hypothetical protein [K08218]
  Atc_0061: outer membrane efflux protein [K12340]
  Atc_1081: Type I secretion outer membrane protein, TolC precursor [K12340]
  Atc_1635: outer membrane efflux protein [K12340]
  Atc_1750: Outer membrane protein, RND efflux system precursor [K12340]
  Atc_2251: Type I secretion outer membrane protein, TolC precursor [K12340]
  Atc_0453: acriflavin resistance protein [K18138]
  Atc_0707: acriflavin resistance protein [K18138]
  Atc_0794: acriflavin resistance protein [K18138]
  Atc_1590: acriflavin resistance protein [K18138]
  Atc_1748: Acriflavin resistance protein [K18138]
  Atc_2144: acriflavin resistance protein [K18138]
  Atc_1361: Outer membrane component of tripartite multidrug resistance system [K18139]
  Atc_1946: Outer membrane component of tripartite multidrug resistance system [K18139]

Name of this pathway: beta-Lactam resistance - Acidithiobacillus caldus SM-1
KEGG pathway acu01501
Class: Human Diseases > Drug resistance: antimicrobial
